One subsystem of 2702.528 (emmamglass/bacterialvaginosis_interactions), a genome-scale metabolic model of Gardnerella vaginalis: 3 reactions and 2 genes.
The model file names no subsystems; reactions are grouped by the subsystem or pathway that their identifiers have in BiGG, VMH, KEGG or MetaCyc, so a group may be only a fragment of its pathway.
Identifiers like lmu:LBLM1_07775 are KEGG genes, often of other species, which seem to stand in for this genome's matching genes.

- Inositol 1-phosphate + H2O => L-Inositol + Phosphate in the cytosol. 1D-myo-Inositol 1-phosphate phosphohydrolase (EC 3.1.3.25), encoded by lmu:LBLM1_07775.
- Inositol 4-phosphate + H2O => Phosphate + L-Inositol in the cytosol. 1D-myo-Inositol 4-phosphate phosphohydrolase (EC 3.1.3.25), encoded by lmu:LBLM1_07775.
- scyllo-Inositol + NADP <=> 2-Inosose + NADPH + H+ in the cytosol. scyllo-inositol:NADP+ oxidoreductase (EC 1.1.1.-, 1.1.1.371), encoded by liv:LIV_1702.

Subsystem: Inositol phosphate metabolism